One subsystem of GCA_010120595.1 (dienerlab/2026_strain_course), a genome-scale metabolic model of an organism or community that the file does not name: 44 reactions and 6 genes.

1. Dodecanoyl-[acyl-carrier protein]:malonyl-CoA C-acyltransferase(decarboxylating, oxoacyl- and enoyl-reducing), EC 1.3.1.9
   H+ + NADH + (2E)-Dodecenoyl-[acp] → NAD + Dodecanoyl-ACP  (cytosol)
   Genes: CP038020_1_1781 or CP038020_1_848

2. dodecanoyl-[acyl-carrier-protein]:malonyl-[acyl-carrier-protein] C-acyltransferase (decarboxylating), EC 2.3.1.180
   H+ + Dodecanoyl-ACP + Malonyl-acyl-carrierprotein- → CO2 + 3-oxotetradecanoyl-acp + ACP  (cytosol)
   Genes: CP038020_1_1781 or CP038020_1_846 or CP038020_1_850 or CP038020_1_851

3. (3R)-3-Hydroxybutanoyl-[acyl-carrier-protein] hydro-lyase, EC 4.2.1.59
   (R)-3-Hydroxybutanoyl-[acyl-carrier protein] → H2O + But-2-enoyl-[acyl-carrier protein]  (cytosol)
   Genes: CP038020_1_853

4. Butyryl-[acyl-carrier protein]:malonyl-CoA C-acyltransferase(decarboxylating, oxoacyl- and enoyl-reducing), EC 1.3.1.9
   H+ + NADH + But-2-enoyl-[acyl-carrier protein] → NAD + Butyryl-ACP  (cytosol)
   Genes: CP038020_1_1781 or CP038020_1_848

5. butyryl-[acyl-carrier protein]:malonyl-[acyl-carrier-protein] C-acyltransferase (decarboxylating), EC 2.3.1.180
   H+ + Butyryl-ACP + Malonyl-acyl-carrierprotein- → CO2 + 3-Oxohexanoyl-[acp] + ACP  (cytosol)
   Genes: CP038020_1_1781 or CP038020_1_846 or CP038020_1_850 or CP038020_1_851

6. 3-hydroxyacyl-[acyl-carrier-protein] dehydratase (n-C4:0), EC 4.2.1.59
   (R)-3-Hydroxyacyl-[acyl-carrier protein] ⇌ H2O + But-2-enoyl-[acyl-carrier protein]  (cytosol)
   Genes: CP038020_1_853

7. (3R)-3-Hydroxybutanoyl-[acyl-carrier-protein] hydro-lyase, EC 4.2.1.59
   D-3-Hydroxyhexanoyl-[acp] ⇌ H2O + (2E)-Hexenoyl-[acp]  (cytosol)
   Genes: CP038020_1_1781 or CP038020_1_850 or CP038020_1_853

8. Hexanoyl-[acyl-carrier protein]:malonyl-CoA C-acyltransferase(decarboxylating, oxoacyl- and enoyl-reducing), EC 1.3.1.9
   H+ + NADH + (2E)-Hexenoyl-[acp] → NAD + Hexanoyl-ACP  (cytosol)
   Genes: CP038020_1_1781 or CP038020_1_848

9. hexanoyl-[acyl-carrier protein]:malonyl-[acyl-carrier-protein] C-acyltransferase (decarboxylating), EC 2.3.1.180
   H+ + Hexanoyl-ACP + Malonyl-acyl-carrierprotein- → CO2 + 3-oxooctanoyl-acp + ACP  (cytosol)
   Genes: CP038020_1_1781 or CP038020_1_846 or CP038020_1_850 or CP038020_1_851

10. (3R)-3-Hydroxypalmitoyl-[acyl-carrier-protein] hydro-lyase, EC 4.2.1.59
   R-3-hydroxypalmitoyl-acyl-carrierprotein- ⇌ H2O + (2E)-Hexadecenoyl-[acp]  (cytosol)
   Genes: CP038020_1_1781 or CP038020_1_850 or CP038020_1_853

11. Hexadecanoyl-[acyl-carrier protein]:malonyl-CoA C-acyltransferase(decarboxylating, oxoacyl- and enoyl-reducing), EC 1.3.1.9
   H+ + NADH + (2E)-Hexadecenoyl-[acp] → NAD + hexadecanoyl-acp  (cytosol)
   Genes: CP038020_1_1781 or CP038020_1_848

12. trans hexadecenoyl-[acp] reductase, EC 1.3.1.9
   H+ + NADH + (2E)-Hexadecenoyl-[acp] → NAD + Palmitoyl-ACP  (cytosol)
   Genes: CP038020_1_848

13. 3-oxoacyl-[acyl-carrier-protein] synthase (n-C18:0), EC 2.3.1.179, 2.3.1.41
   H+ + Malonyl-acyl-carrierprotein- + Palmitoyl-ACP → CO2 + ACP + 3-Oxooctadecanoyl-[acyl-carrier protein]  (cytosol)
   Genes: CP038020_1_851

14. (3R)-3-Hydroxybutanoyl-[acyl-carrier-protein] hydro-lyase, EC 4.2.1.59
   (R)-3-Hydroxydecanoyl-[acyl-carrier protein] ⇌ H2O + (2E)-Decenoyl-[acp]  (cytosol)
   Genes: CP038020_1_1781 or CP038020_1_850 or CP038020_1_853

15. Decanoyl-[acyl-carrier protein]:malonyl-CoA C-acyltransferase(decarboxylating, oxoacyl- and enoyl-reducing), EC 1.3.1.9
   H+ + NADH + (2E)-Decenoyl-[acp] → NAD + Decanoyl-ACP  (cytosol)
   Genes: CP038020_1_1781 or CP038020_1_848

16. Decanoyl-[acyl-carrier protein]:malonyl-[acyl-carrier-protein] C-acyltransferase (decarboxylating), EC 2.3.1.180
   H+ + Decanoyl-ACP + Malonyl-acyl-carrierprotein- → CO2 + 3-oxododecanoyl-acp + ACP  (cytosol)
   Genes: CP038020_1_1781 or CP038020_1_846 or CP038020_1_850 or CP038020_1_851

17. (3R)-3-Hydroxybutanoyl-[acyl-carrier-protein] hydro-lyase, EC 4.2.1.59
   (R)-3-Hydroxyoctanoyl-[acyl-carrier protein] → H2O + (2E)-Octenoyl-[acp]  (cytosol)
   Genes: CP038020_1_1781 or CP038020_1_850 or CP038020_1_853

18. Octanoyl-[acyl-carrier protein]:malonyl-CoA C-acyltransferase(decarboxylating, oxoacyl- and enoyl-reducing), EC 1.3.1.9
   H+ + NADH + (2E)-Octenoyl-[acp] → NAD + Octanoyl-ACP  (cytosol)
   Genes: CP038020_1_1781 or CP038020_1_848

19. Octanoyl-[acyl-carrier protein]:malonyl-[acyl-carrier-protein] C-acyltransferase (decarboxylating), EC 2.3.1.180
   H+ + Octanoyl-ACP + Malonyl-acyl-carrierprotein- → CO2 + 3-oxodecanoyl-acp + ACP  (cytosol)
   Genes: CP038020_1_1781 or CP038020_1_846 or CP038020_1_850 or CP038020_1_851

20. (3R)-3-Hydroxypalmitoyl-[acyl-carrier-protein] hydro-lyase, EC 4.2.1.59
   HMA ⇌ H2O + (2E)-Tetradecenoyl-[acp]  (cytosol)
   Genes: CP038020_1_1781 or CP038020_1_850 or CP038020_1_853

21. Tetradecanoyl-[acyl-carrier protein]:malonyl-CoA C-acyltransferase(decarboxylating, oxoacyl- and enoyl-reducing), EC 1.3.1.9
   H+ + NADH + (2E)-Tetradecenoyl-[acp] → NAD + Myristoyl-ACP  (cytosol)
   Genes: CP038020_1_1781 or CP038020_1_848

22. Tetradecanoyl-[acyl-carrier protein]:malonyl-[acyl-carrier-protein] C-acyltransferase (decarboxylating), EC 2.3.1.180
   H+ + Myristoyl-ACP + Malonyl-acyl-carrierprotein- → CO2 + 3-oxohexadecanoyl-acp + ACP  (cytosol)
   Genes: CP038020_1_1781 or CP038020_1_846 or CP038020_1_850 or CP038020_1_851

23. Acyl-[acyl-carrier-protein]:malonyl-[acyl-carrier-protein] C-acyltransferase (decarboxylating), EC 2.3.1.180
   H+ + Malonyl-acyl-carrierprotein- + Acetyl-ACP → CO2 + Acetoacetyl-ACP + ACP  (cytosol)
   Genes: CP038020_1_1781 or CP038020_1_846 or CP038020_1_850 or CP038020_1_851

24. acyl-[acyl-carrier-protein]:NAD+ oxidoreductase, EC 1.3.1.9
   H+ + NADH + trans-2,3-Dehydroacyl-[acyl-carrier protein] → NAD + Acyl-[acyl-carrier protein]  (cytosol)
   Genes: CP038020_1_848

25. (3R)-3-Hydroxypalmitoyl-[acyl-carrier protein] hydro-lyase, EC 4.2.1.59
   R-3-hydroxypalmitoyl-acyl-carrierprotein- ⇌ H2O + 2-Hexadecenoyl-[acyl-carrier protein]  (cytosol)
   Genes: CP038020_1_853

26. rxn07579, EC 1.3.1.9
   H+ + NADH + (2E)-Octadecenoyl-[acp] → NAD + Stearoyl-[acyl-carrier protein]  (cytosol)
   Genes: CP038020_1_848

27. 3-hydroxyacyl-[acyl-carrier-protein] dehydratase (n-C12:1), EC 4.2.1.59
   (R)-3-hydroxy-cis-dodec-5-enoyl-[acyl-carrier protein] → H2O + trans-3-cis-5-dodecenoyl-[acyl-carrier protein]  (cytosol)
   Genes: CP038020_1_853

28. enoyl-[acyl-carrier-protein] reductase (NADH) (n-C12:1), EC 1.3.1.9
   H+ + NADH + trans-3-cis-5-dodecenoyl-[acyl-carrier protein] ⇌ NAD + cis-dodec-5-enoyl-[acyl-carrier protein]  (cytosol)
   Genes: CP038020_1_848

29. 3-oxoacyl-[acyl-carrier-protein] synthase (n-C14:1), EC 2.3.1.179, 2.3.1.41
   H+ + Malonyl-acyl-carrierprotein- + cis-dodec-5-enoyl-[acyl-carrier protein] → CO2 + ACP + 3-oxo-cis-myristol-7-eoyl-[acyl-carrier protein]  (cytosol)
   Genes: CP038020_1_851

30. 3-hydroxyacyl-[acyl-carrier-protein] dehydratase (n-C14:1), EC 4.2.1.59
   (R)-3-hydroxy-cis-myristol-7-eoyl-[acyl-carrier protein] → H2O + trans-3-cis-7-myristoleoyl-[acyl-carrier protein]  (cytosol)
   Genes: CP038020_1_853

31. enoyl-[acyl-carrier-protein] reductase (NADH) (n-C14:1), EC 1.3.1.9
   H+ + NADH + trans-3-cis-7-myristoleoyl-[acyl-carrier protein] ⇌ NAD + Tetradecenoyl-ACP  (cytosol)
   Genes: CP038020_1_848

32. 3-oxoacyl-[acyl-carrier-protein] synthase (n-C16:1), EC 2.3.1.179, 2.3.1.41
   H+ + Malonyl-acyl-carrierprotein- + Tetradecenoyl-ACP → CO2 + ACP + 3-oxo-cis-palm-9-eoyl-[acyl-carrier protein]  (cytosol)
   Genes: CP038020_1_851

33. 3-hydroxyacyl-[acyl-carrier-protein] dehydratase (n-C16:1), EC 4.2.1.59
   (R)-3-hydroxy-cis-palm-9-eoyl-[acyl-carrier protein] → H2O + trans-3-cis-9-palmitoleoyl-[acyl-carrier protein]  (cytosol)
   Genes: CP038020_1_853

34. enoyl-[acyl-carrier-protein] reductase (NADH) (n-C16:1), EC 1.3.1.9
   H+ + NADH + trans-3-cis-9-palmitoleoyl-[acyl-carrier protein] ⇌ NAD + Hexadecenoyl-ACP  (cytosol)
   Genes: CP038020_1_848

35. 3-oxoacyl-[acyl-carrier-protein] synthase (n-C18:1), EC 2.3.1.179, 2.3.1.41
   H+ + Malonyl-acyl-carrierprotein- + Hexadecenoyl-ACP → CO2 + ACP + 3-oxo-cis-vacc-11-enoyl-[acyl-carrier protein]  (cytosol)
   Genes: CP038020_1_851

36. 3-hydroxyacyl-[acyl-carrier-protein] dehydratase (n-C18:0), EC 4.2.1.59
   R-3-Hydroxyoctadecanoyl-acyl-carrierprotein- → H2O + trans-octadec-2-enoyl-[acyl-carrier protein]  (cytosol)
   Genes: CP038020_1_853

37. 3-hydroxyacyl-[acyl-carrier-protein] dehydratase (n-C18:1), EC 4.2.1.59
   (R)-3-hydroxy-cis-vacc-11-enoyl-[acyl-carrier protein] → H2O + trans-3-cis-11-vacceoyl-[acyl-carrier protein]  (cytosol)
   Genes: CP038020_1_853

38. enoyl-[acyl-carrier-protein] reductase (NADH) (n-C18:1), EC 1.3.1.9
   H+ + NADH + trans-3-cis-11-vacceoyl-[acyl-carrier protein] ⇌ NAD + Octadecenoyl-ACP  (cytosol)
   Genes: CP038020_1_848

39. 3-oxoacyl-[acyl-carrier-protein] synthase (n-C12:1), EC 2.3.1.179, 2.3.1.41
   H+ + Malonyl-acyl-carrierprotein- + cis-dec-3-enoyl-[acyl-carrier protein] → CO2 + ACP + 3-oxo-cis-dodec-5-enoyl-[acyl-carrier protein]  (cytosol)
   Genes: CP038020_1_851

40. b-ketoacyl synthetase (Iso-C14:0), EC 2.3.1.179, 2.3.1.41
   12 H+ + 8 NADPH + 4 Malonyl-acyl-carrierprotein- + Iso-C6:0 ACP → 4 H2O + 4 CO2 + 8 NADP + 4 ACP + Iso-C14:0 ACP  (cytosol)
   Genes: CP038020_1_851

41. b-ketoacyl synthetase (Iso-C15:0), EC 2.3.1.179, 2.3.1.41
   12 H+ + 8 NADPH + 4 Malonyl-acyl-carrierprotein- + Iso-C7:0 ACP → 4 H2O + 4 CO2 + 8 NADP + 4 ACP + iso-C15:0 ACP  (cytosol)
   Genes: CP038020_1_851

42. b-ketoacyl synthetase (C15:0), EC 2.3.1.179, 2.3.1.41
   15 H+ + 10 NADPH + 5 Malonyl-acyl-carrierprotein- + Fatty Acid (n-C5:0 ACP) → 5 H2O + 5 CO2 + 10 NADP + 5 ACP + pentadecanoyl-ACP (n-C15:0ACP)  (cytosol)
   Genes: CP038020_1_851

43. b-ketoacyl synthetase (Iso-C16:0), EC 2.3.1.179, 2.3.1.41
   15 H+ + 10 NADPH + 5 Malonyl-acyl-carrierprotein- + Iso-C6:0 ACP → 5 H2O + 5 CO2 + 10 NADP + 5 ACP + Iso-C16:0 ACP  (cytosol)
   Genes: CP038020_1_851

44. b-ketoacyl synthetase (C17:0), EC 2.3.1.179, 2.3.1.41
   18 H+ + 12 NADPH + 6 Malonyl-acyl-carrierprotein- + Fatty Acid (n-C5:0 ACP) → 6 H2O + 6 CO2 + 12 NADP + 6 ACP + heptadecanoyl-ACP (n-C17:0ACP)  (cytosol)
   Genes: CP038020_1_851

Genes: CP038020_1_1781, CP038020_1_848, CP038020_1_853, CP038020_1_850, CP038020_1_846, CP038020_1_851

Subsystem: 8-amino-7-oxononanoate biosynthesis I